Biotin metabolism in an organism or community that the file does not name
Subsystem of Escherichia_33 (cgj-tang/MAMBO_MCMC_run), a genome-scale metabolic model of an organism or community that the file does not name. It holds 5 reactions and 6 genes.
The model file names no subsystems; reactions are grouped by the subsystem or pathway that their identifiers have in BiGG, VMH, KEGG or MetaCyc, so a group may be only a fragment of its pathway.

- NADPH + H+ + d-biotin d-sulfoxide <-> H2O + NADP + BIOT in the cytosol_0. Biotin sulfoxide reductase, encoded by kb|g.3206.peg.1976.
- L-Alanine + H+ + Pimeloyl-CoA -> CoA + CO2 + 8-Amino-7-oxononanoate in the cytosol_0. 6-Carboxyhexanoyl-CoA:L-alanine C-carboxyhexanoyltransferase (EC 2.3.1.47), encoded by kb|g.3206.peg.1252.
- S-Adenosyl-L-methionine + 8-Amino-7-oxononanoate <-> 7-8-Diaminononanoate + S-Adenosyl-4-methylthio-2-oxobutanoate in the cytosol_0. S-Adenosyl-L-methionine:8-amino-7-oxononanoate aminotransferase (EC 2.6.1.62), encoded by kb|g.3206.peg.1836.
- ATP + CO2 + 7-8-Diaminononanoate -> ADP + Phosphate + 3 H+ + Dethiobiotin in the cytosol_0. 7,8-Diaminononanoate:carbon-dioxide cyclo-ligase (EC 6.3.3.3), encoded by (kb|g.3206.peg.3580) or (kb|g.3206.peg.1665).
- PPi + Biotinyl-5-AMP -> ATP + H+ + BIOT in the cytosol_0. Biotin:CoA ligase (AMP-forming) (EC 6.2.1.11, 6.3.4.10, 6.3.4.11), encoded by kb|g.3206.peg.4147.